Pathway: Biosynthesis of secondary metabolites - Streptomyces californicus (part 1 of 3)
KEGG pathway scal01110
Organism: Streptomyces californicus (Prokaryotes > Bacteria > Actinomycetota > Streptomyces)
Projected from a reference pathway through KEGG orthologs, so not all of it need apply to this organism.
Only part of this genome's gene assignments is listed here.
Class: Pathway map

Valine/isoleucine biosynthesis, pyruvate => valine / 2-oxobutanoate => isoleucine (module M00019, complete in this genome):
1) Pyruvate <=> (S)-2-Acetolactate. (S)-2-Acetolactate + CO2 <=> 2 Pyruvate (R00226, EC 2.2.1.6). Catalysed by acetolactate synthase I/II/III large subunit: I6J39_03680, I6J39_11115, I6J39_25725; acetolactate synthase I/III small subunit: ilvN (I6J39_25730).
2) (S)-2-Acetolactate <=> 3-Hydroxy-3-methyl-2-oxobutanoic acid (R05071, EC 1.1.1.86). Catalysed by ketol-acid reductoisomerase: ilvC (I6J39_25735).
3) 3-Hydroxy-3-methyl-2-oxobutanoic acid <=> (R)-2,3-Dihydroxy-3-methylbutanoate. (R)-2,3-Dihydroxy-3-methylbutanoate + NADP+ <=> 3-Hydroxy-3-methyl-2-oxobutanoic acid + NADPH + H+ (R04440, EC 1.1.1.86). Catalysed by ketol-acid reductoisomerase: ilvC.
  Alternative to steps 2-3: (S)-2-Acetolactate => (R)-2,3-Dihydroxy-3-methylbutanoate. (R)-2,3-Dihydroxy-3-methylbutanoate + NADP+ <=> (S)-2-Acetolactate + NADPH + H+ (R04439, EC 1.1.1.86). Catalysed by ketol-acid reductoisomerase: ilvC.
4) (R)-2,3-Dihydroxy-3-methylbutanoate <=> 3-Methyl-2-oxobutanoic acid. (R)-2,3-Dihydroxy-3-methylbutanoate <=> 3-Methyl-2-oxobutanoic acid + H2O (R04441, EC 4.2.1.9). Catalysed by dihydroxy-acid dehydratase: ilvD (I6J39_19785).
5) 3-Methyl-2-oxobutanoic acid <=> L-Valine. L-Valine + 2-Oxoglutarate <=> 3-Methyl-2-oxobutanoic acid + L-Glutamate (R01214, EC 2.6.1.42). Catalysed by branched-chain amino acid aminotransferase: I6J39_04830, I6J39_25805.
6) New starting compound: 2-Oxobutanoate <=> (S)-2-Aceto-2-hydroxybutanoate. Pyruvate + 2-Oxobutanoate <=> (S)-2-Aceto-2-hydroxybutanoate + CO2 (R08648, EC 2.2.1.6). Catalysed by acetolactate synthase I/II/III large subunit: I6J39_03680, I6J39_11115, I6J39_25725; acetolactate synthase I/III small subunit: ilvN.
7) (S)-2-Aceto-2-hydroxybutanoate <=> (R)-3-Hydroxy-3-methyl-2-oxopentanoate (R05069, EC 1.1.1.86). Catalysed by ketol-acid reductoisomerase: ilvC.
8) (R)-3-Hydroxy-3-methyl-2-oxopentanoate <=> (R)-2,3-Dihydroxy-3-methylpentanoate. (R)-2,3-Dihydroxy-3-methylpentanoate + NADP+ <=> (R)-3-Hydroxy-3-methyl-2-oxopentanoate + NADPH + H+ (R05068, EC 1.1.1.86). Catalysed by ketol-acid reductoisomerase: ilvC.
9) (R)-2,3-Dihydroxy-3-methylpentanoate <=> (S)-3-Methyl-2-oxopentanoic acid. (R)-2,3-Dihydroxy-3-methylpentanoate <=> (S)-3-Methyl-2-oxopentanoic acid + H2O (R05070, EC 4.2.1.9). Catalysed by dihydroxy-acid dehydratase: ilvD.
10) (S)-3-Methyl-2-oxopentanoic acid <=> L-Isoleucine. L-Isoleucine + 2-Oxoglutarate <=> (S)-3-Methyl-2-oxopentanoic acid + L-Glutamate (R02199, EC 2.6.1.42). Catalysed by branched-chain amino acid aminotransferase: I6J39_04830, I6J39_25805.

Histidine biosynthesis, PRPP => histidine (module M00026, complete in this genome):
1) 5-Phospho-alpha-D-ribose 1-diphosphate <=> 1-(5-Phospho-D-ribosyl)-ATP. 1-(5-Phospho-D-ribosyl)-ATP + Diphosphate <=> ATP + 5-Phospho-alpha-D-ribose 1-diphosphate (R01071, EC 2.4.2.17). Catalysed by ATP phosphoribosyltransferase: I6J39_04310.
2) 1-(5-Phospho-D-ribosyl)-ATP <=> Phosphoribosyl-AMP. 1-(5-Phospho-D-ribosyl)-ATP + H2O <=> Phosphoribosyl-AMP + Diphosphate (R04035, EC 3.6.1.31). Catalysed by phosphoribosyl-ATP pyrophosphohydrolase: I6J39_04315.
3) Phosphoribosyl-AMP <=> 5-(5-Phospho-D-ribosylaminoformimino)-1-(5-phosphoribosyl)-imidazole-4-carboxamide. Phosphoribosyl-AMP + H2O <=> 5-(5-Phospho-D-ribosylaminoformimino)-1-(5-phosphoribosyl)-imidazole-4-carboxamide (R04037, EC 3.5.4.19). Catalysed by phosphoribosyl-AMP cyclohydrolase: hisI (I6J39_07310).
4) 5-(5-Phospho-D-ribosylaminoformimino)-1-(5-phosphoribosyl)-imidazole-4-carboxamide <=> N-(5'-Phospho-D-1'-ribulosylformimino)-5-amino-1-(5''-phospho-D-ribosyl)-4-imidazolecarboxamide (R04640, EC 5.3.1.16). Catalysed by phosphoribosyl isomerase A: priA (I6J39_07340).
5) N-(5'-Phospho-D-1'-ribulosylformimino)-5-amino-1-(5''-phospho-D-ribosyl)-4-imidazolecarboxamide <=> D-erythro-1-(Imidazol-4-yl)glycerol 3-phosphate. N-(5'-Phospho-D-1'-ribulosylformimino)-5-amino-1-(5''-phospho-D-ribosyl)-4-imidazolecarboxamide + L-Glutamine <=> D-erythro-1-(Imidazol-4-yl)glycerol 3-phosphate + 1-(5'-Phosphoribosyl)-5-amino-4-imidazolecarboxamide + L-Glutamate (R04558, EC 4.3.2.10). Catalysed by imidazole glycerol-phosphate synthase subunit HisF: I6J39_02335, hisF (I6J39_07330); imidazole glycerol-phosphate synthase subunit HisH: hisH (I6J39_07345).
6) D-erythro-1-(Imidazol-4-yl)glycerol 3-phosphate <=> 3-(Imidazol-4-yl)-2-oxopropyl phosphate. D-erythro-1-(Imidazol-4-yl)glycerol 3-phosphate <=> 3-(Imidazol-4-yl)-2-oxopropyl phosphate + H2O (R03457, EC 4.2.1.19). Catalysed by imidazoleglycerol-phosphate dehydratase: hisB (I6J39_07355).
7) 3-(Imidazol-4-yl)-2-oxopropyl phosphate <=> L-Histidinol phosphate. L-Histidinol phosphate + 2-Oxoglutarate <=> 3-(Imidazol-4-yl)-2-oxopropyl phosphate + L-Glutamate (R03243, EC 2.6.1.9). Catalysed by histidinol-phosphate aminotransferase: I6J39_06460, I6J39_07360, hisC (I6J39_17385).
8) L-Histidinol phosphate <=> L-Histidinol. L-Histidinol phosphate + H2O <=> L-Histidinol + Orthophosphate (R03013, EC 3.1.3.15). Catalysed by histidinol-phosphatase: hisN (I6J39_24190).
9) L-Histidinol <=> L-Histidinal. L-Histidinol + NAD+ <=> L-Histidinal + NADH + H+ (R03012, EC 1.1.1.23). Catalysed by histidinol dehydrogenase: hisD (I6J39_07365).
10) L-Histidinal <=> L-Histidine. L-Histidinal + H2O + NAD+ <=> L-Histidine + NADH + H+ (R01163, EC 1.1.1.23). Catalysed by histidinol dehydrogenase: hisD.

Heme biosynthesis, plants and bacteria, glutamate => heme (module M00121, complete in this genome):
1) L-Glutamate <=> L-Glutamyl-tRNA(Glu). tRNA(Glu) + L-Glutamate + ATP <=> L-Glutamyl-tRNA(Glu) + Diphosphate + AMP (R05578, EC 6.1.1.17). Catalysed by glutamyl-tRNA synthetase: I6J39_26045.
2) L-Glutamyl-tRNA(Glu) <=> (S)-4-Amino-5-oxopentanoate. L-Glutamyl-tRNA(Glu) + NADPH + H+ <=> (S)-4-Amino-5-oxopentanoate + tRNA(Glu) + NADP+ (R04109, EC 1.2.1.70). Catalysed by glutamyl-tRNA reductase: I6J39_19900.
3) (S)-4-Amino-5-oxopentanoate <=> 5-Aminolevulinate. 5-Aminolevulinate <=> (S)-4-Amino-5-oxopentanoate (R02272, EC 5.4.3.8). Catalysed by glutamate-1-semialdehyde 2,1-aminomutase: I6J39_02315, hemL (I6J39_14170).
4) 5-Aminolevulinate <=> Porphobilinogen. 2 5-Aminolevulinate <=> Porphobilinogen + 2 H2O (R00036, EC 4.2.1.24). Catalysed by porphobilinogen synthase: hemB (I6J39_19915).
5) Porphobilinogen <=> Hydroxymethylbilane. 4 Porphobilinogen + H2O <=> Hydroxymethylbilane + 4 Ammonia (R00084, EC 2.5.1.61). Catalysed by hydroxymethylbilane synthase: hemC (I6J39_16140), hemC (I6J39_19905).
6) Hydroxymethylbilane <=> Uroporphyrinogen III. Hydroxymethylbilane <=> Uroporphyrinogen III + H2O (R03165, EC 4.2.1.75). Catalysed by uroporphyrinogen-III synthase: I6J39_12125; uroporphyrinogen III methyltransferase / synthase: I6J39_19910.
7) Uroporphyrinogen III <=> Coproporphyrinogen III. Uroporphyrinogen III <=> Coproporphyrinogen III + 4 CO2 (R03197, EC 4.1.1.37). Catalysed by uroporphyrinogen decarboxylase: hemE (I6J39_28420).
8) Coproporphyrinogen III <=> Protoporphyrinogen IX. Coproporphyrinogen III + 2 S-Adenosyl-L-methionine <=> Protoporphyrinogen IX + 2 CO2 + 2 L-Methionine + 2 5'-Deoxyadenosine (R06895, EC 1.3.98.3). Catalysed by oxygen-independent coproporphyrinogen III oxidase: I6J39_31455.
9) Protoporphyrinogen IX <=> Protoporphyrin. Protoporphyrinogen IX + 3 Oxygen <=> Protoporphyrin + 3 Hydrogen peroxide (R03222, EC 1.3.3.4). Catalysed by protoporphyrinogen/coproporphyrinogen III oxidase: hemG (I6J39_28450).
10) Protoporphyrin <=> Heme. Protoporphyrin + Fe2+ <=> Heme + 2 H+ (R00310, EC 4.98.1.1). Catalysed by protoporphyrin/coproporphyrin ferrochelatase: I6J39_27525.

Riboflavin biosynthesis, plants and bacteria, GTP => riboflavin/FMN/FAD (module M00125, complete in this genome):
1) GTP <=> 2,5-Diamino-6-(5-phospho-D-ribosylamino)pyrimidin-4(3H)-one. GTP + 4 H2O <=> Formate + 2,5-Diamino-6-(5-phospho-D-ribosylamino)pyrimidin-4(3H)-one + 2 Orthophosphate (R00425, EC 3.5.4.25). Catalysed by 3,4-dihydroxy 2-butanone 4-phosphate synthase / GTP cyclohydrolase II: I6J39_04325.
2) 2,5-Diamino-6-(5-phospho-D-ribosylamino)pyrimidin-4(3H)-one <=> 5-Amino-6-(5'-phosphoribosylamino)uracil. 2,5-Diamino-6-(5-phospho-D-ribosylamino)pyrimidin-4(3H)-one + H2O <=> 5-Amino-6-(5'-phosphoribosylamino)uracil + Ammonia (R03459, EC 3.5.4.26). Catalysed by diaminohydroxyphosphoribosylaminopyrimidine deaminase / 5-amino-6-(5-phosphoribosylamino)uracil reductase: ribD (I6J39_04340).
3) 5-Amino-6-(5'-phosphoribosylamino)uracil <=> 5-Amino-6-(5'-phospho-D-ribitylamino)uracil. 5-Amino-6-(5'-phospho-D-ribitylamino)uracil + NADP+ <=> 5-Amino-6-(5'-phosphoribosylamino)uracil + NADPH + H+ (R03458, EC 1.1.1.193). Catalysed by diaminohydroxyphosphoribosylaminopyrimidine deaminase / 5-amino-6-(5-phosphoribosylamino)uracil reductase: ribD.
4) 5-Amino-6-(5'-phospho-D-ribitylamino)uracil <=> 5-Amino-6-(1-D-ribitylamino)uracil. 5-Amino-6-(5'-phospho-D-ribitylamino)uracil + H2O <=> 5-Amino-6-(1-D-ribitylamino)uracil + Orthophosphate (R07280, EC 3.1.3.104). Catalysed by FMN hydrolase / 5-amino-6-(5-phospho-D-ribitylamino)uracil phosphatase: I6J39_13900, I6J39_14855.
5) New starting compound: D-Ribulose 5-phosphate <=> L-3,4-Dihydroxybutan-2-one 4-phosphate. D-Ribulose 5-phosphate <=> L-3,4-Dihydroxybutan-2-one 4-phosphate + Formate (R07281, EC 4.1.99.12). Catalysed by 3,4-dihydroxy 2-butanone 4-phosphate synthase / GTP cyclohydrolase II: I6J39_04325.
6) 5-Amino-6-(1-D-ribitylamino)uracil + L-3,4-Dihydroxybutan-2-one 4-phosphate <=> 6,7-Dimethyl-8-(D-ribityl)lumazine. 5-Amino-6-(1-D-ribitylamino)uracil + L-3,4-Dihydroxybutan-2-one 4-phosphate <=> 6,7-Dimethyl-8-(D-ribityl)lumazine + 2 H2O + Orthophosphate (R04457, EC 2.5.1.78). Catalysed by 6,7-dimethyl-8-ribityllumazine synthase: I6J39_04320.
7) 6,7-Dimethyl-8-(D-ribityl)lumazine <=> Riboflavin. 2 6,7-Dimethyl-8-(D-ribityl)lumazine <=> Riboflavin + 5-Amino-6-(1-D-ribitylamino)uracil (R00066, EC 2.5.1.9). Catalysed by riboflavin synthase: I6J39_04335.
8) Riboflavin <=> FMN. ATP + Riboflavin <=> ADP + FMN (R00549, EC 2.7.1.26). Catalysed by riboflavin kinase / FMN adenylyltransferase: I6J39_26875.
9) FMN <=> FAD. ATP + FMN <=> Diphosphate + FAD (R00161, EC 2.7.7.2). Catalysed by riboflavin kinase / FMN adenylyltransferase: I6J39_26875.

C5 isoprenoid biosynthesis, non-mevalonate pathway (module M00096, complete in this genome):
1) D-Glyceraldehyde 3-phosphate + Pyruvate <=> 1-Deoxy-D-xylulose 5-phosphate. Pyruvate + D-Glyceraldehyde 3-phosphate <=> 1-Deoxy-D-xylulose 5-phosphate + CO2 (R05636, EC 2.2.1.7). Catalysed by 1-deoxy-D-xylulose-5-phosphate synthase: I6J39_28345.
2) 1-Deoxy-D-xylulose 5-phosphate <=> 2-C-Methyl-D-erythritol 4-phosphate. 2-C-Methyl-D-erythritol 4-phosphate + NADP+ <=> 1-Deoxy-D-xylulose 5-phosphate + NADPH + H+ (R05688, EC 1.1.1.267). Catalysed by 1-deoxy-D-xylulose-5-phosphate reductoisomerase: I6J39_26790.
3) 2-C-Methyl-D-erythritol 4-phosphate <=> 4-(Cytidine 5'-diphospho)-2-C-methyl-D-erythritol. 2-C-Methyl-D-erythritol 4-phosphate + CTP <=> 4-(Cytidine 5'-diphospho)-2-C-methyl-D-erythritol + Diphosphate (R05633, EC 2.7.7.60). Catalysed by 2-C-methyl-D-erythritol 4-phosphate cytidylyltransferase: I6J39_19115.
4) 4-(Cytidine 5'-diphospho)-2-C-methyl-D-erythritol <=> 2-Phospho-4-(cytidine 5'-diphospho)-2-C-methyl-D-erythritol. 4-(Cytidine 5'-diphospho)-2-C-methyl-D-erythritol + ATP <=> 2-Phospho-4-(cytidine 5'-diphospho)-2-C-methyl-D-erythritol + ADP (R05634, EC 2.7.1.148). Catalysed by 4-diphosphocytidyl-2-C-methyl-D-erythritol kinase: I6J39_13325.
5) 2-Phospho-4-(cytidine 5'-diphospho)-2-C-methyl-D-erythritol <=> 2-C-Methyl-D-erythritol 2,4-cyclodiphosphate. 2-Phospho-4-(cytidine 5'-diphospho)-2-C-methyl-D-erythritol <=> 2-C-Methyl-D-erythritol 2,4-cyclodiphosphate + CMP (R05637, EC 4.6.1.12). Catalysed by 2-C-methyl-D-erythritol 2,4-cyclodiphosphate synthase: I6J39_19120.
6) 2-C-Methyl-D-erythritol 2,4-cyclodiphosphate <=> 1-Hydroxy-2-methyl-2-butenyl 4-diphosphate. 2-C-Methyl-D-erythritol 2,4-cyclodiphosphate + 2 Reduced ferredoxin <=> 1-Hydroxy-2-methyl-2-butenyl 4-diphosphate + H2O + 2 Oxidized ferredoxin (R08689, EC 1.17.7.1). Catalysed by (E)-4-hydroxy-3-methylbut-2-enyl-diphosphate synthase: ispG (I6J39_26800). Alternatively: 1-Hydroxy-2-methyl-2-butenyl 4-diphosphate + H2O + Oxidized flavodoxin <=> 2-C-Methyl-D-erythritol 2,4-cyclodiphosphate + Reduced flavodoxin (R10859, EC 1.17.7.3). Catalysed by (E)-4-hydroxy-3-methylbut-2-enyl-diphosphate synthase: ispG.
7) 1-Hydroxy-2-methyl-2-butenyl 4-diphosphate <=> Isopentenyl diphosphate. 1-Hydroxy-2-methyl-2-butenyl 4-diphosphate + 2 Reduced ferredoxin + 2 H+ <=> Isopentenyl diphosphate + 2 Oxidized ferredoxin + H2O (R05884, EC 1.17.7.4). Catalysed by 4-hydroxy-3-methylbut-2-en-1-yl diphosphate reductase: I6J39_23390.
8) Isopentenyl diphosphate <=> Dimethylallyl diphosphate (R01123, EC 5.3.3.2). Catalysed by isopentenyl-diphosphate Delta-isomerase: idi (I6J39_31330).

Siroheme biosynthesis, glutamyl-tRNA => siroheme (module M00846, complete in this genome):
1) L-Glutamyl-tRNA(Glu) <=> (S)-4-Amino-5-oxopentanoate. Reaction R04109 (I6J39_19900), as in step 2 of module M00121.
2) (S)-4-Amino-5-oxopentanoate <=> 5-Aminolevulinate. Reaction R02272 (I6J39_02315, hemL), as in step 3 of module M00121.
3) 5-Aminolevulinate <=> Porphobilinogen. Reaction R00036 (hemB), as in step 4 of module M00121.
4) Porphobilinogen <=> Hydroxymethylbilane. Reaction R00084 (hemC), as in step 5 of module M00121.
5) Hydroxymethylbilane <=> Uroporphyrinogen III. Reaction R03165 (I6J39_12125, I6J39_19910), as in step 6 of module M00121.
6) Uroporphyrinogen III <=> Precorrin 2. 2 S-Adenosyl-L-methionine + Uroporphyrinogen III <=> 2 S-Adenosyl-L-homocysteine + Precorrin 2 (R03194, EC 2.1.1.107). Catalysed by uroporphyrin-III C-methyltransferase / precorrin-2 dehydrogenase / sirohydrochlorin ferrochelatase: cobA (I6J39_04890); uroporphyrinogen III methyltransferase / synthase: I6J39_19910.
7) Precorrin 2 <=> Sirohydrochlorin. Precorrin 2 + NAD+ <=> Sirohydrochlorin + NADH + H+ (R03947, EC 1.3.1.76). Catalysed by uroporphyrin-III C-methyltransferase / precorrin-2 dehydrogenase / sirohydrochlorin ferrochelatase: cobA.
8) Sirohydrochlorin <=> Siroheme. Siroheme + 2 H+ <=> Fe2+ + Sirohydrochlorin (R02864, EC 4.99.1.4). Catalysed by uroporphyrin-III C-methyltransferase / precorrin-2 dehydrogenase / sirohydrochlorin ferrochelatase: cobA.

Glyoxylate cycle (module M00012, complete in this genome):
1) Acetyl-CoA + Oxaloacetate <=> Citrate. Citrate + CoA <=> Acetyl-CoA + H2O + Oxaloacetate (R00351, EC 2.3.3.1). Catalysed by citrate synthase: I6J39_03785, I6J39_10890, I6J39_20365, I6J39_27425, I6J39_27430.
2) Citrate <=> cis-Aconitate. Citrate <=> cis-Aconitate + H2O (R01325, EC 4.2.1.3). Catalysed by aconitate hydratase: acnA (I6J39_28275).
3) cis-Aconitate <=> Isocitrate. Isocitrate <=> cis-Aconitate + H2O (R01900, EC 4.2.1.3). Catalysed by aconitate hydratase: acnA.
4) Isocitrate <=> Glyoxylate. Isocitrate <=> Succinate + Glyoxylate (R00479, EC 4.1.3.1). Catalysed by isocitrate/methylisocitrate lyase: aceA (I6J39_01100).
5) Acetyl-CoA + Glyoxylate <=> (S)-Malate. (S)-Malate + CoA <=> Acetyl-CoA + H2O + Glyoxylate (R00472, EC 2.3.3.9). Catalysed by malate synthase: I6J39_01095, I6J39_29375.
6) (S)-Malate <=> Oxaloacetate. (S)-Malate + NAD+ <=> Oxaloacetate + NADH + H+ (R00342, EC 1.1.1.37). Catalysed by malate dehydrogenase: I6J39_22120.

Threonine biosynthesis, aspartate => homoserine => threonine (module M00018, complete in this genome):
1) L-Aspartate <=> 4-Phospho-L-aspartate. ATP + L-Aspartate <=> ADP + 4-Phospho-L-aspartate (R00480, EC 2.7.2.4). Catalysed by aspartate kinase: I6J39_15365.
2) 4-Phospho-L-aspartate <=> L-Aspartate 4-semialdehyde. L-Aspartate 4-semialdehyde + Orthophosphate + NADP+ <=> 4-Phospho-L-aspartate + NADPH + H+ (R02291, EC 1.2.1.11). Catalysed by aspartate-semialdehyde dehydrogenase: I6J39_10480, I6J39_15360.
3) L-Aspartate 4-semialdehyde <=> L-Homoserine. L-Homoserine + NAD+ <=> L-Aspartate 4-semialdehyde + NADH + H+ (R01773, EC 1.1.1.3). Catalysed by homoserine dehydrogenase: I6J39_24820. Alternatively: L-Homoserine + NADP+ <=> L-Aspartate 4-semialdehyde + NADPH + H+ (R01775, EC 1.1.1.3). Catalysed by homoserine dehydrogenase: I6J39_24820.
4) L-Homoserine <=> O-Phospho-L-homoserine. ATP + L-Homoserine <=> ADP + O-Phospho-L-homoserine (R01771, EC 2.7.1.39). Catalysed by homoserine kinase: I6J39_24830.
5) O-Phospho-L-homoserine <=> L-Threonine. O-Phospho-L-homoserine + H2O <=> L-Threonine + Orthophosphate (R01466, EC 4.2.3.1). Catalysed by threonine synthase: I6J39_14975, I6J39_17980, I6J39_23485, I6J39_24825.

Lycopene biosynthesis, geranylgeranyl-PP => lycopene (module M00097, complete in this genome):
1) Geranylgeranyl diphosphate <=> Prephytoene diphosphate. 2 Geranylgeranyl diphosphate <=> Diphosphate + Prephytoene diphosphate (R02065, EC 2.5.1.32). Catalysed by 15-cis-phytoene synthase: I6J39_04395, hpnD (I6J39_31390).
2) Prephytoene diphosphate <=> 15-cis-Phytoene. Prephytoene diphosphate <=> Diphosphate + 15-cis-Phytoene (R04218, EC 2.5.1.32). Catalysed by 15-cis-phytoene synthase: I6J39_04395, hpnD.
3) 15-cis-Phytoene <=> 15,9'-dicis-Phytofluene. Reaction R09653.
4) 15,9'-dicis-Phytofluene <=> 9,15,9'-tricis-zeta-Carotene. Reaction R09654.
5) 9,15,9'-tricis-zeta-Carotene <=> 9,9'-dicis-zeta-Carotene. Reaction R09655.
6) 9,9'-dicis-zeta-Carotene <=> 7,9,9'-tricis-Neurosporene. Reaction R09656.
7) 7,9,9'-tricis-Neurosporene <=> 7,9,7',9'-tetracis-Lycopene. Reaction R09658.
8) 7,9,7',9'-tetracis-Lycopene <=> Lycopene. Reaction R07512.
9) From the product of step 2: 15-cis-Phytoene <=> all-trans-Phytofluene. 15-cis-Phytoene + Acceptor <=> all-trans-Phytofluene + Reduced acceptor (R09692, EC 1.3.99.28, 1.3.99.29, 1.3.99.31). Catalysed by phytoene desaturase: I6J39_04400.
10) all-trans-Phytofluene <=> all-trans-zeta-Carotene. all-trans-Phytofluene + Acceptor <=> all-trans-zeta-Carotene + Reduced acceptor (R04787, EC 1.3.99.28, 1.3.99.29, 1.3.99.31). Catalysed by phytoene desaturase: I6J39_04400.
11) all-trans-zeta-Carotene <=> all-trans-Neurosporene. all-trans-zeta-Carotene + Reduced acceptor + Oxygen <=> all-trans-Neurosporene + 2 H2O + Acceptor (R04798, EC 1.3.99.26, 1.3.99.28, 1.3.99.31). Catalysed by phytoene desaturase: I6J39_04400.
12) all-trans-Neurosporene <=> Lycopene. all-trans-Neurosporene + Reduced acceptor + Oxygen <=> Lycopene + Acceptor + 2 H2O (R04800, EC 1.3.99.26, 1.3.99.31). Catalysed by phytoene desaturase: I6J39_04400.

Ornithine-ammonia cycle (module M00978, complete in this genome):
1) Ammonia <=> L-Glutamine. ATP + L-Glutamate + Ammonia <=> ADP + Orthophosphate + L-Glutamine (R00253, EC 6.3.1.2). Catalysed by glutamine synthetase: I6J39_02470, glnA (I6J39_08055), I6J39_08115, glnA (I6J39_08290).
2) L-Glutamine <=> Carbamoyl phosphate. 2 ATP + L-Glutamine + HCO3- + H2O <=> 2 ADP + Orthophosphate + L-Glutamate + Carbamoyl phosphate (R00575, EC 6.3.5.5). Catalysed by carbamoyl-phosphate synthase large subunit: carB (I6J39_04510); carbamoyl-phosphate synthase small subunit: carA (I6J39_04515).
3) Carbamoyl phosphate <=> L-Citrulline. Carbamoyl phosphate + L-Ornithine <=> Orthophosphate + L-Citrulline (R01398, EC 2.1.3.3). Catalysed by ornithine carbamoyltransferase: I6J39_22850, argF (I6J39_27935).
4) L-Citrulline <=> N-(L-Arginino)succinate. ATP + L-Citrulline + L-Aspartate <=> AMP + Diphosphate + N-(L-Arginino)succinate (R01954, EC 6.3.4.5). Catalysed by argininosuccinate synthase: I6J39_04980.
5) N-(L-Arginino)succinate <=> L-Arginine. N-(L-Arginino)succinate <=> Fumarate + L-Arginine (R01086, EC 4.3.2.1). Catalysed by argininosuccinate lyase: argH (I6J39_04975).
6) L-Arginine <=> CO2 + Ammonia. L-Arginine + 2 H2O <=> L-Ornithine + CO2 + 2 Ammonia (R13308, EC 3.5.3.27). Catalysed by arginine dihydrolase: I6J39_08440, I6J39_32445.

dTDP-D-forosamine biosynthesis (module M00802, complete in this genome):
1) dTDP-4-oxo-6-deoxy-D-glucose <=> dTDP-3,4-dioxo-2,6-dideoxy-D-glucose. dTDP-4-oxo-6-deoxy-D-glucose <=> dTDP-3,4-dioxo-2,6-dideoxy-D-glucose + H2O (R05518, EC 4.2.1.159). Catalysed by dTDP-4-dehydro-6-deoxy-alpha-D-glucopyranose 2,3-dehydratase: I6J39_29665.
2) dTDP-3,4-dioxo-2,6-dideoxy-D-glucose <=> dTDP-4-oxo-2,6-dideoxy-D-glucose. dTDP-3,4-dioxo-2,6-dideoxy-D-glucose + NADPH + H+ <=> dTDP-4-oxo-2,6-dideoxy-D-glucose + NADP+ (R05526, EC 1.1.1.384). Catalysed by dTDP-3,4-didehydro-2,6-dideoxy-alpha-D-glucose 3-reductase: I6J39_29660.
3) dTDP-4-oxo-2,6-dideoxy-D-glucose <=> dTDP-4-oxo-2,3,6-trideoxy-D-glucose. dTDP-4-oxo-2,6-dideoxy-D-glucose + Reduced ferredoxin + H+ <=> dTDP-4-oxo-2,3,6-trideoxy-D-glucose + H2O + Oxidized ferredoxin (R08930, EC 4.2.1.164). Catalysed by dTDP-4-dehydro-2,6-dideoxy-D-glucose 3-dehydratase: rfbH (I6J39_29675).
4) dTDP-4-oxo-2,3,6-trideoxy-D-glucose <=> dTDP-4-amino-2,3,4,6-tetradeoxy-D-glucose. dTDP-4-oxo-2,3,6-trideoxy-D-glucose + L-Glutamate <=> dTDP-4-amino-2,3,4,6-tetradeoxy-D-glucose + 2-Oxoglutarate (R08931, EC 2.6.1.110). Catalysed by dTDP-4-dehydro-2,3,6-trideoxy-D-glucose 4-aminotransferase: I6J39_29655.
5) dTDP-4-amino-2,3,4,6-tetradeoxy-D-glucose <=> dTDP-D-forosamine. dTDP-4-amino-2,3,4,6-tetradeoxy-D-glucose + 2 S-Adenosyl-L-methionine <=> dTDP-D-forosamine + 2 S-Adenosyl-L-homocysteine (R08932, EC 2.1.1.324). Catalysed by dTDP-4-amino-2,3,4,6-tetradeoxy-D-glucose N,N-dimethyltransferase: I6J39_29650.

Leucine biosynthesis, 2-oxoisovalerate => 2-oxoisocaproate (module M00432, complete in this genome):
1) 3-Methyl-2-oxobutanoic acid + Acetyl-CoA <=> alpha-Isopropylmalate. alpha-Isopropylmalate + CoA <=> Acetyl-CoA + 3-Methyl-2-oxobutanoic acid + H2O (R01213, EC 2.3.3.13). Catalysed by 2-isopropylmalate synthase: leuA (I6J39_09935), I6J39_25825.
2) alpha-Isopropylmalate <=> (2R,3S)-3-Isopropylmalate. alpha-Isopropylmalate <=> 2-Isopropylmaleate + H2O (R03968, EC 4.2.1.33). Catalysed by 3-isopropylmalate/(R)-2-methylmalate dehydratase large subunit: leuC (I6J39_26095); 3-isopropylmalate/(R)-2-methylmalate dehydratase small subunit: leuD (I6J39_26100). Then: (2R,3S)-3-Isopropylmalate <=> 2-Isopropylmaleate + H2O (R04001, EC 4.2.1.33). Catalysed by 3-isopropylmalate/(R)-2-methylmalate dehydratase large subunit: leuC; 3-isopropylmalate/(R)-2-methylmalate dehydratase small subunit: leuD.
3) (2R,3S)-3-Isopropylmalate => 4-Methyl-2-oxopentanoate. (2R,3S)-3-Isopropylmalate + NAD+ <=> (2S)-2-Isopropyl-3-oxosuccinate + NADH + H+ (R04426, EC 1.1.1.85). Catalysed by 3-isopropylmalate dehydrogenase: I6J39_25800. Then: 4-Methyl-2-oxopentanoate + CO2 <=> (2S)-2-Isopropyl-3-oxosuccinate (R01652). Non-enzymatic.

C10-C20 isoprenoid biosynthesis, bacteria (module M00364, complete in this genome):
1) Dimethylallyl diphosphate + Isopentenyl diphosphate <=> Geranyl diphosphate. Dimethylallyl diphosphate + Isopentenyl diphosphate <=> Diphosphate + Geranyl diphosphate (R01658, EC 2.5.1.1). Catalysed by geranylgeranyl diphosphate synthase, type I: I6J39_04405, I6J39_24380, I6J39_31400, I6J39_32790.
2) Geranyl diphosphate + Isopentenyl diphosphate <=> trans,trans-Farnesyl diphosphate. Geranyl diphosphate + Isopentenyl diphosphate <=> Diphosphate + trans,trans-Farnesyl diphosphate (R02003, EC 2.5.1.10). Catalysed by geranylgeranyl diphosphate synthase, type I: I6J39_04405, I6J39_24380, I6J39_31400, I6J39_32790.
3) trans,trans-Farnesyl diphosphate + Isopentenyl diphosphate <=> Geranylgeranyl diphosphate. trans,trans-Farnesyl diphosphate + Isopentenyl diphosphate <=> Diphosphate + Geranylgeranyl diphosphate (R02061, EC 2.5.1.29). Catalysed by geranylgeranyl diphosphate synthase, type I: I6J39_04405, I6J39_24380, I6J39_31400, I6J39_32790.

Lysine biosynthesis, DAP aminotransferase pathway, aspartate => lysine (module M00527, partly present):
1) L-Aspartate <=> 4-Phospho-L-aspartate. Reaction R00480 (I6J39_15365), as in step 1 of module M00018.
2) 4-Phospho-L-aspartate <=> L-Aspartate 4-semialdehyde. Reaction R02291 (I6J39_10480, I6J39_15360), as in step 2 of module M00018.
3) L-Aspartate 4-semialdehyde <=> (2S,4S)-4-Hydroxy-2,3,4,5-tetrahydrodipicolinate. L-Aspartate 4-semialdehyde + Pyruvate <=> (2S,4S)-4-Hydroxy-2,3,4,5-tetrahydrodipicolinate + H2O (R10147, EC 4.3.3.7). Catalysed by 4-hydroxy-tetrahydrodipicolinate synthase: I6J39_06605, I6J39_27030.
4) (2S,4S)-4-Hydroxy-2,3,4,5-tetrahydrodipicolinate <=> 2,3,4,5-Tetrahydrodipicolinate. 2,3,4,5-Tetrahydrodipicolinate + NAD+ + H2O <=> (2S,4S)-4-Hydroxy-2,3,4,5-tetrahydrodipicolinate + NADH + H+ (R04198, EC 1.17.1.8). Catalysed by 4-hydroxy-tetrahydrodipicolinate reductase: I6J39_27005. Alternatively: 2,3,4,5-Tetrahydrodipicolinate + NADP+ + H2O <=> (2S,4S)-4-Hydroxy-2,3,4,5-tetrahydrodipicolinate + NADPH + H+ (R04199, EC 1.17.1.8). Catalysed by 4-hydroxy-tetrahydrodipicolinate reductase: I6J39_27005.
5) 2,3,4,5-Tetrahydrodipicolinate <=> LL-2,6-Diaminoheptanedioate. Reaction R07613.
6) LL-2,6-Diaminoheptanedioate <=> meso-2,6-Diaminoheptanedioate (R02735, EC 5.1.1.7). Catalysed by diaminopimelate epimerase: I6J39_27250.
7) meso-2,6-Diaminoheptanedioate <=> L-Lysine. meso-2,6-Diaminoheptanedioate <=> L-Lysine + CO2 (R00451, EC 4.1.1.20). Catalysed by diaminopimelate decarboxylase: lysA (I6J39_22290), lysA (I6J39_24815), I6J39_32025.

Shikimate pathway, phosphoenolpyruvate + erythrose-4P => chorismate (module M00022, partly present):
1) Phosphoenolpyruvate + D-Erythrose 4-phosphate <=> 2-Dehydro-3-deoxy-D-arabino-heptonate 7-phosphate. Phosphoenolpyruvate + D-Erythrose 4-phosphate + H2O <=> 2-Dehydro-3-deoxy-D-arabino-heptonate 7-phosphate + Orthophosphate (R01826, EC 2.5.1.54). Catalysed by 3-deoxy-7-phosphoheptulonate synthase: I6J39_07690.
2) 2-Dehydro-3-deoxy-D-arabino-heptonate 7-phosphate <=> 3-Dehydroquinate. 2-Dehydro-3-deoxy-D-arabino-heptonate 7-phosphate <=> 3-Dehydroquinate + Orthophosphate (R03083, EC 4.2.3.4). Catalysed by shikimate kinase / 3-dehydroquinate synthase: I6J39_04570.
3) 3-Dehydroquinate <=> 3-Dehydroshikimate. 3-Dehydroquinate <=> 3-Dehydroshikimate + H2O (R03084, EC 4.2.1.10). Catalysed by 3-dehydroquinate dehydratase II: I6J39_04565.
4) 3-Dehydroshikimate <=> Shikimate. Reaction R02413.
5) Shikimate <=> Shikimate 3-phosphate. ATP + Shikimate <=> ADP + Shikimate 3-phosphate (R02412, EC 2.7.1.71). Catalysed by shikimate kinase / 3-dehydroquinate synthase: I6J39_04570.
6) Shikimate 3-phosphate <=> 5-O-(1-Carboxyvinyl)-3-phosphoshikimate. Phosphoenolpyruvate + Shikimate 3-phosphate <=> Orthophosphate + 5-O-(1-Carboxyvinyl)-3-phosphoshikimate (R03460, EC 2.5.1.19). Catalysed by 3-phosphoshikimate 1-carboxyvinyltransferase: aroA (I6J39_24210), aroA (I6J39_26785).
7) 5-O-(1-Carboxyvinyl)-3-phosphoshikimate <=> Chorismate. 5-O-(1-Carboxyvinyl)-3-phosphoshikimate <=> Chorismate + Orthophosphate (R01714, EC 4.2.3.5). Catalysed by chorismate synthase: aroC (I6J39_04575).

Tryptophan biosynthesis, chorismate => tryptophan (module M00023, partly present):
1) Chorismate <=> Anthranilate. Chorismate + Ammonia <=> Anthranilate + Pyruvate + H2O (R00985, EC 4.1.3.27). Catalysed by anthranilate synthase component I: I6J39_07305. Alternatively: Chorismate + L-Glutamine <=> Anthranilate + Pyruvate + L-Glutamate (R00986, EC 4.1.3.27). Catalysed by anthranilate synthase component I: I6J39_07305.
2) Anthranilate <=> N-(5-Phospho-D-ribosyl)anthranilate. N-(5-Phospho-D-ribosyl)anthranilate + Diphosphate <=> Anthranilate + 5-Phospho-alpha-D-ribose 1-diphosphate (R01073, EC 2.4.2.18). Catalysed by anthranilate phosphoribosyltransferase: trpD (I6J39_02305), trpD (I6J39_07820).
3) N-(5-Phospho-D-ribosyl)anthranilate <=> 1-(2-Carboxyphenylamino)-1-deoxy-D-ribulose 5-phosphate (R03509, EC 5.3.1.24). Catalysed by phosphoribosyl isomerase A: priA.
4) 1-(2-Carboxyphenylamino)-1-deoxy-D-ribulose 5-phosphate <=> Indoleglycerol phosphate. 1-(2-Carboxyphenylamino)-1-deoxy-D-ribulose 5-phosphate <=> Indoleglycerol phosphate + CO2 + H2O (R03508, EC 4.1.1.48). Catalysed by indole-3-glycerol phosphate synthase: trpC (I6J39_07285).
5) Indoleglycerol phosphate <=> L-Tryptophan. L-Serine + Indoleglycerol phosphate <=> L-Tryptophan + D-Glyceraldehyde 3-phosphate + H2O (R02722, EC 4.2.1.20). Catalysed by tryptophan synthase alpha chain: I6J39_07270; tryptophan synthase beta chain: trpB (I6J39_07275).

Pantothenate biosynthesis, valine/L-aspartate => pantothenate (module M00119, partly present):
1) L-Valine <=> 3-Methyl-2-oxobutanoic acid. Reaction R01214 (I6J39_04830, I6J39_25805), as in step 5 of module M00019.
2) 3-Methyl-2-oxobutanoic acid <=> 2-Dehydropantoate. 5,10-Methylenetetrahydrofolate + 3-Methyl-2-oxobutanoic acid + H2O <=> Tetrahydrofolate + 2-Dehydropantoate (R01226, EC 2.1.2.11). Catalysed by 3-methyl-2-oxobutanoate hydroxymethyltransferase: panB (I6J39_08335).
3) 2-Dehydropantoate <=> (R)-Pantoate. Reaction R02472.
4) New starting compound: L-Aspartate <=> beta-Alanine. L-Aspartate <=> beta-Alanine + CO2 (R00489, EC 4.1.1.11, 4.1.1.15). Catalysed by aspartate 1-decarboxylase: I6J39_27650, I6J39_32015; glutamate decarboxylase: I6J39_19480.
5) (R)-Pantoate + beta-Alanine <=> Pantothenate. ATP + (R)-Pantoate + beta-Alanine <=> AMP + Diphosphate + Pantothenate (R02473, EC 6.3.2.1). Catalysed by pantoate--beta-alanine ligase: I6J39_19650.

Trehalose biosynthesis, D-glucose-1P => trehalose (module M00565, partly present):
1) D-Glucose 1-phosphate <=> ADP-glucose. Reaction R00948.
2) ADP-glucose <=> Amylose. Reaction R02421.
3) Amylose <=> Starch (R02110, EC 2.4.1.18). Catalysed by 1,4-alpha-glucan branching enzyme: glgB (I6J39_25230).
4) Starch <=> Maltodextrin. Starch + n H2O <=> (n+1) Maltodextrin (R11261, EC 3.2.1.68). Catalysed by isoamylase: glgX (I6J39_25325), glgX (I6J39_28740).
5) Maltodextrin <=> 1-alpha-D-[(1->4)-alpha-D-Glucosyl](n-1)-alpha-D-glucopyranoside (R01824, EC 5.4.99.15). Catalysed by (1->4)-alpha-D-glucan 1-alpha-D-glucosylmutase: treY (I6J39_28735).
6) 1-alpha-D-[(1->4)-alpha-D-Glucosyl](n-1)-alpha-D-glucopyranoside <=> alpha,alpha-Trehalose. 1-alpha-D-[(1->4)-alpha-D-Glucosyl](n-1)-alpha-D-glucopyranoside + H2O <=> alpha,alpha-Trehalose + Maltodextrin (R11256, EC 3.2.1.141). Catalysed by maltooligosyltrehalose trehalohydrolase: treZ (I6J39_28705).

Phenylalanine biosynthesis, chorismate => phenylpyruvate => phenylalanine (module M00024, partly present):
1) Chorismate <=> Prephenate (R01715, EC 5.4.99.5). Catalysed by chorismate mutase: I6J39_07090; chorismate mutase: I6J39_21945; chorismate mutase: aroH (I6J39_05985).
2) Prephenate <=> Phenylpyruvate. Prephenate <=> Phenylpyruvate + H2O + CO2 (R01373, EC 4.2.1.51). Catalysed by prephenate dehydratase: pheA (I6J39_17475).
3) Phenylpyruvate <=> L-Phenylalanine. L-Phenylalanine + 2-Oxoglutarate <=> Phenylpyruvate + L-Glutamate (R00694, EC 2.6.1.1, 2.6.1.9). Catalysed by aspartate aminotransferase: I6J39_21285; histidinol-phosphate aminotransferase: I6J39_06460, I6J39_07360, hisC.

Ergothioneine biosynthesis, bacteria, histidine => ergothioneine (module M01062, partly present):
1) L-Glutamate + L-Cysteine => gamma-L-Glutamyl-L-cysteine. ATP + L-Glutamate + L-Cysteine <=> ADP + Orthophosphate + gamma-L-Glutamyl-L-cysteine (R00894, EC 6.3.2.2). Catalysed by glutamate---cysteine ligase: egtA (I6J39_32360).
2) New starting compound: L-Histidine => Hercynine. L-Histidine + 3 S-Adenosyl-L-methionine + H+ <=> Hercynine + 3 S-Adenosyl-L-homocysteine (R01169, EC 2.1.1.44). Catalysed by L-histidine Nalpha-methyltransferase: egtD (I6J39_32345).
